One subsystem of Generic genome-scale metabolic model of Homo sapiens (QuantitativeBiology/ai-hackathon-humangem), a genome-scale metabolic model of Homo sapiens: 16 reactions and 42 genes.

1. formate dehydrogenase (palmitoyl-CoA), EC 1.17.1.9
   2 H+ + 2 NADPH + palmitoyl-CoA -> CoA + hexadecanol + 2 NADP+  (peroxisome)
   Genes: FAR2 or FAR1
   Evidence: PMID 15220348

2. glyceronephosphate O-acyltransferase (1-palmitoyl-dihydroxyacetone-phosphate), EC 2.3.1.42
   1-palmitoyl-dihydroxyacetone-phosphate + hexadecanol -> GO3P + H+ + palmitate  (peroxisome)
   Genes: GNPAT
   Evidence: PMID 10215861, 10692424, 10415121

3. glyceronephosphate O-acyltransferase (DHAP), EC 2.3.1.42
   DHAP + palmitoyl-CoA -> 1-palmitoyl-dihydroxyacetone-phosphate + CoA  (peroxisome)
   Genes: GNPAT
   Evidence: PMID 10215861, 9536089, 11237722, 8186247

4. glyceronephosphate O-acyltransferase (GO3P), EC 2.3.1.42
   GO3P + H+ + NADPH -> 1-hexadecylglycerol-3-phosphate + NADP+  (cytosol)
   Genes: GNPAT
   Evidence: PMID 2335525

5. 1-Alkyl-2-acyl-sn-glycero-3-phosphate phosphohydrolase, EC 3.1.3.4
   2-acyl-1-alkyl-sn-glycero-3-phosphate + H2O -> 1-alkyl-2-acylglycerol + Pi  (cytosol)
   Genes: PLPP1 or LPIN2 or PLPPR2 or PLPPR4 or PLPPR3 or LPIN3 or LPIN1 or PLPP2 or PLPP5 or PLPP3 or PLPP4

6. diacylglycerol cholinephosphotransferase (1-alkyl-2-acylglycerol), EC 2.7.8.2
   1-alkyl-2-acylglycerol + CDP-choline -> 1-radyl-2-acyl-sn-glycero-3-phosphocholine + CMP + H+  (cytosol)
   Genes: CHPT1 or CEPT1

7. plasmanylcholine 2-acylhydrolase, EC 3.1.1.4
   1-radyl-2-acyl-sn-glycero-3-phosphocholine + H2O -> 1-organyl-2-lyso-sn-glycero-3-phosphocholine + H+ + fatty acid pool  (cytosol)
   Genes: PLA2G10 or PLA2G3 or PLA2G4C or PLA2G4A or PLA2G2D or PLA2G12A or PLA2G5 or PLA2G2F or PLA2G4D or PLB1 or PLA2G4F or PLA2G1B or PLAAT3 or PLA2G6 or PLA2G4E or PLA2G2A or PLA2G2E or PLA2G4B

8. Acyl-CoA:1-alkyl-sn-glycero-3-phosphocholine O-acyltransferase, EC 2.3.1.23
   1-organyl-2-lyso-sn-glycero-3-phosphocholine + acyl-CoA pool -> 1-radyl-2-acyl-sn-glycero-3-phosphocholine + CoA  (cytosol)
   Genes: LPCAT2 or LPCAT3 or LPCAT1 or LPCAT4

9. ethanolaminephosphotransferase (1-alkenyl-2-acylglycerol), EC 2.7.8.1
   1-alkenyl-2-acylglycerol + CDP-ethanolamine <-> CMP + H+ + O-1-alk-1-enyl-2-acyl-sn-glycero-3-phosphoethanolamine  (cytosol)
   Genes: CEPT1 or SELENOI

10. plasmenylethanolamine 2-acylhydrolase, EC 3.1.1.4
   H2O + O-1-alk-1-enyl-2-acyl-sn-glycero-3-phosphoethanolamine -> 1-(1-alkenyl)-sn-glycero-3-phosphoethanolamine + H+ + fatty acid pool  (cytosol)
   Genes: PLA2G10 or PLA2G3 or PLA2G4C or PLA2G4A or PLA2G2D or PLA2G12A or PLA2G5 or PLA2G2F or PLA2G4D or PLB1 or PLA2G4F or PLA2G1B or PLAAT3 or PLA2G6 or PLA2G4E or PLA2G2A or PLA2G2E or PLA2G4B

11. Acyl-CoA:1-alkenylglycerophosphoethanolamine O-acyltransferase, EC 2.3.1.23
   1-(1-alkenyl)-sn-glycero-3-phosphoethanolamine + acyl-CoA pool -> CoA + O-1-alk-1-enyl-2-acyl-sn-glycero-3-phosphoethanolamine  (cytosol)
   Genes: LPCAT2 or LPCAT3 or LPCAT1 or LPCAT4

12. phospholipase D (O-1-alk-1-enyl-2-acyl-sn-glycero-3-phosphoethanolamine), EC 3.1.4.4
   H2O + O-1-alk-1-enyl-2-acyl-sn-glycero-3-phosphoethanolamine -> 2-acyl-1-(1-alkenyl)-sn-glycero-3-phosphate + ethanolamine + H+  (cytosol)
   Genes: PLD1 or PLD2

13. Lysoplasmalogen ethanolamine phosphohydrolase, EC 3.1.4.38
   1-(1-alkenyl)-sn-glycero-3-phosphoethanolamine + H2O -> 1-(1-alkenyl)-sn-glycerol + ethanolamine-phosphate + H+  (cytosol)

14. 1-(1-Alkenyl)-sn-glycero-3-phosphoethanolamine ethanolaminehydrolase, EC 3.1.4.39
   1-(1-alkenyl)-sn-glycero-3-phosphoethanolamine + H+ + H2O -> 1-(1-alkenyl)-sn-glycero-3-phosphate + ethanolamine  (cytosol)
   Genes: ENPP2

15. CDP-choline:1-alkyl-2-acetylglycerol cholinephosphotransferase, EC 2.7.8.2
   1-alkyl-2-acetyl-sn-glycerol + CDP-choline <-> 2-acetyl-1-alkyl-sn-glycero-3-phosphocholine + CMP + H+  (cytosol)
   Genes: CHPT1 or CEPT1

16. fatty acyl-CoA reduction, EC 1.2.1.84
   2 H+ + 2 NADPH + acyl-CoA pool -> CoA + 2 NADP+ + Hydroxy Alkyl Chain  (peroxisome)
   Genes: FAR2 or FAR1

Genes: FAR2, FAR1, GNPAT, PLPP1, LPIN2, PLPPR2, PLPPR4, PLPPR3, LPIN3, LPIN1, PLPP2, PLPP5, PLPP3, PLPP4, CHPT1, CEPT1, LPCAT2, LPCAT3, LPCAT1, LPCAT4, PLA2G10, PLA2G3, PLA2G4C, PLA2G4A, PLA2G2D, PLA2G12A, PLA2G5, PLA2G2F, PLA2G4D, PLB1, PLA2G4F, PLA2G1B, PLAAT3, PLA2G6, PLA2G4E, PLA2G2A, PLA2G2E, PLA2G4B, SELENOI, PLD1, PLD2, ENPP2

Subsystem: Ether lipid metabolism